AGORA 1.03 Clostridium botulinum A str. ATCC 19397: Alanine and aspartate metabolism
Organism: Clostridium botulinum A str. ATCC 19397
12 reactions and 22 genes.

1. Alanine glyoxylate aminotransferase (irreversible) (AGTi), EC 2.6.1.44
   L-alanine + glyoxylate -> Glycine + pyruvate  (cytosol)
   Genes: g.1488.peg.261 or g.1488.peg.168

2. Alanine dehydrogenase (EC 1.4.1.1) (ALAD_R)
   L-alanine + Water + Nicotinamide adenine dinucleotide <-> proton + Nicotinamide adenine dinucleotide - reduced + Ammonium + pyruvate  (cytosol)
   Genes: g.1488.peg.3245

3. Alanine Racemase (ALAR), EC 5.1.1.1
   L-alanine <-> D-alanine  (cytosol)
   Genes: 441770.4.peg.1561 or 441770.4.peg.278 or 441770.4.peg.3218

4. D-alanine--D-alanine ligase (EC 6.3.2.4) (ALAALA)
   2 D-alanine + ATP -> ADP + D-Alanyl-D-alanine + proton + hydrogenphosphate  (cytosol)
   Genes: unknown gene

5. N-Acetyl-L-Aspartate Amidohydrolase (NACASPAH), EC 3.5.1.14, 3.5.1.15
   N-acetyl-L-aspartate(2-) + Water -> acetate + L-aspartate(1-)  (cytosol)
   Genes: g.1488.peg.74

6. argininosuccinate synthase, reversible (ARGSSr)
   L-aspartate(1-) + ATP + L-citrulline <-> AMP + N(omega)-(L-Arginino)succinate + proton + Diphosphate  (cytosol)
   Genes: 441770.4.peg.2436

7. Argininosuccinate Lyase (ARGSL), EC 4.3.2.1
   N(omega)-(L-Arginino)succinate <-> L-argininium(1+) + Fumarate  (cytosol)
   Genes: 441770.4.peg.2435

8. Asparagine Synthase (Glutamine-Hydrolysing) (ASNS1), EC 6.3.5.4
   L-aspartate(1-) + ATP + L-glutamine + Water -> AMP + L-asparagine + L-glutamate(1-) + proton + Diphosphate  (cytosol)
   Genes: 441770.4.peg.2485

9. L-Asparagine Amidohydrolase / Cyanoamino Acid Metabolism / Nitrogen Metabolism Ec:3.5.1.1 Ec:3.5.1.38 (r0127)
   L-asparagine + Water -> L-aspartate(1-) + Ammonium  (cytosol)
   Genes: 441770.4.peg.2224

10. asparagine synthetase (ASNS2), EC 6.3.1.1, 6.3.5.4
   L-aspartate(1-) + ATP + Ammonium -> AMP + L-asparagine + proton + Diphosphate  (cytosol)
   Genes: 441770.4.peg.1413

11. L-aspartase (ASPT), EC 4.3.1.1
   L-aspartate(1-) -> Fumarate + Ammonium  (cytosol)
   Genes: 441770.4.peg.1542 or 441770.4.peg.2117 or 441770.4.peg.3162

12. Aspartate Transaminase (ASPTA), EC 2.6.1.1
   2-Oxoglutarate + L-aspartate(1-) <-> L-glutamate(1-) + Oxaloacetate  (cytosol)
   Genes: 441770.4.peg.1020 or 441770.4.peg.1620 or 441770.4.peg.1825 or 441770.4.peg.1841 or 441770.4.peg.2106 or 441770.4.peg.835 or 441770.4.peg.963